Methane metabolism - Cellulomonas sp. JZ18
KEGG pathway cej00680
Organism: Cellulomonas sp. JZ18 (Prokaryotes > Bacteria > Actinomycetota > Cellulomonas)
Derived from the reference map by orthology, which does not show that the pathway is active here.
Only part of this genome's gene assignments is listed here.
Class: Metabolism > Energy metabolism

Methane is metabolized principally by methanotrophs and methanogens in the global carbon cycle. Methanotrophs consume methane as the only source of carbon, while methanogens produce methane as a metabolic byproduct. Methylotrophs, which are microorganisms that can obtain energy for growth by oxidizing one-carbon compounds, such as methanol and methane, are situated between methanotrophs and methanogens. Methanogens can obtain energy for growth by converting a limited number of substrates to methane under anaerobic conditions. Three types of methanogenic pathways are known: CO2 to methane, methanol to methane, and acetate to methane. Methanogens use 2-mercaptoethanesulfonate (CoM; coenzyme M) as the terminal methyl carrier in methanogenesis and have four enzymes for CoM biosynthesis. Coenzyme B-Coenzyme M heterodisulfide reductase (Hdr), requiring for the final reaction steps of methanogenic pathway, is divided into two types: cytoplasmic HdrABC in most methanogens and membrane-bound HdrED in Methanosarcina species. In methanotrophs and methyltrophs methane is oxidized to form formaldehyde, which is at the diverging point for further oxidation to CO2 for energy source and assimilation for biosynthesis. There are three pathways that convert formaldehyde to C2 or C3 compounds: serine pathway, ribulose monophosphate pathway, and xylulose monophosphate pathway. The first two pathways are found in prokaryotes and the third is found in yeast. As a special case of methylotrophs, various amines can be used as carbon sources in trimethylamine metabolism.

Serine biosynthesis, glycerate-3P => serine (module M00020, partly present):
(1) 3-Phospho-D-glycerate => 3-Phosphonooxypyruvate. 3-Phospho-D-glycerate + NAD+ <=> 3-Phosphonooxypyruvate + NADH + H+ (R01513, EC 1.1.1.95). Catalysed by D-3-phosphoglycerate dehydrogenase / 2-oxoglutarate reductase: serA (GC089_10720).
(2) 3-Phosphonooxypyruvate => O-Phospho-L-serine. Reaction R04173.
(3) O-Phospho-L-serine => L-Serine. O-Phospho-L-serine + H2O <=> L-Serine + Orthophosphate (R00582, EC 3.1.3.3). Catalysed by phosphoserine phosphatase: serB (GC089_10150).

Further reactions:
  Glycine => L-Serine. 5,10-Methylenetetrahydrofolate + Glycine + H2O <=> Tetrahydrofolate + L-Serine (R00945, EC 2.1.2.1). Catalysed by glycine hydroxymethyltransferase: GC089_05255.
  Phosphoenolpyruvate => Oxaloacetate. Orthophosphate + Oxaloacetate <=> H2O + Phosphoenolpyruvate + CO2 (R00345, EC 4.1.1.31). Catalysed by phosphoenolpyruvate carboxylase: GC089_06715.
  Acetate <=> Acetyl-CoA. ATP + Acetate + CoA <=> AMP + Diphosphate + Acetyl-CoA (R00235, EC 6.2.1.1). Catalysed by acetyl-CoA synthetase: acs (GC089_11605).
  (2S)-2-Phospholactate => (2S)-Lactyl-2-diphospho-5'-guanosine. (2S)-2-Phospholactate + GTP <=> (2S)-Lactyl-2-diphospho-5'-guanosine + Diphosphate (R09397, EC 2.7.7.68). Catalysed by 2-phospho-L-lactate/phosphoenolpyruvate guanylyltransferase: cofC (GC089_11370).
  (2S)-Lactyl-2-diphospho-5'-guanosine + 7,8-Didemethyl-8-hydroxy-5-deazariboflavin => Coenzyme F420-0. 7,8-Didemethyl-8-hydroxy-5-deazariboflavin + (2S)-Lactyl-2-diphospho-5'-guanosine <=> Coenzyme F420-0 + GMP (R09398, EC 2.7.8.28). Catalysed by LPPG:FO 2-phospho-L-lactate transferase: GC089_11365.
  Glycerone phosphate <=> D-Fructose 1,6-bisphosphate. D-Fructose 1,6-bisphosphate <=> Glycerone phosphate + D-Glyceraldehyde 3-phosphate (R01068, EC 4.1.2.13). Catalysed by fructose-bisphosphate aldolase, class II: fbaA (GC089_02900).
  L-Serine => 5,10-Methylenetetrahydromethanopterin. L-Serine + 5,6,7,8-Tetrahydromethanopterin <=> 5,10-Methylenetetrahydromethanopterin + Glycine + H2O (R09099, EC 2.1.2.1). Catalysed by glycine hydroxymethyltransferase: GC089_05255.
  Phosphoenolpyruvate => Enolpyruvoyl-2-diphospho-5'-guanosine. Phosphoenolpyruvate + GTP <=> Enolpyruvoyl-2-diphospho-5'-guanosine + Diphosphate (R12646, EC 2.7.7.105). Catalysed by 2-phospho-L-lactate/phosphoenolpyruvate guanylyltransferase: cofC.
  Enolpyruvoyl-2-diphospho-5'-guanosine + 7,8-Didemethyl-8-hydroxy-5-deazariboflavin => Dehydro coenzyme F420-0. Enolpyruvoyl-2-diphospho-5'-guanosine + 7,8-Didemethyl-8-hydroxy-5-deazariboflavin <=> GMP + Dehydro coenzyme F420-0 (R12648, EC 2.7.8.28). Catalysed by LPPG:FO 2-phospho-L-lactate transferase: GC089_11365.
